L-methionine degradation II in an organism or community that the file does not name
Subsystem of GCA_025147325.1 (dienerlab/2026_strain_course), a genome-scale metabolic model of an organism or community that the file does not name. It holds 5 reactions and 6 genes.

1. L-methionine methanethiol-lyase (deaminating;2-oxobutanoate-forming), EC 4.4.1.11
   H2O + L-Methionine => NH3 + MTTL + 2-Oxobutyrate  (cytosol)
   Genes: CP102262_1_1527 or CP102262_1_3253
   KEGG R00654; MetaNetX MNXR101474

2. Selenomethionine methanethiol-lyase (deaminating), EC 4.4.1.1, 4.4.1.28
   H2O + Selenomethionine <=> NH3 + 2-Oxobutyrate + Methaneselenol  (cytosol)
   Genes: CP102262_1_1297 or CP102262_1_1527 or CP102262_1_1579 or CP102262_1_3089 or CP102262_1_3253 or CP102262_1_3347
   KEGG R04770; MetaNetX MNXR109104

3. L-methionine methanethiol-lyase, EC 4.4.1.11
   L-Methionine <=> MTTL + 2-Aminobut-2-enoate  (cytosol)
   Genes: CP102262_1_1527 or CP102262_1_3253
   KEGG R08635; MetaNetX MNXR112155

4. 2-Aminobut-2-enoate aminohydrolase (spontaneous), EC 4.4.1.1, 4.4.1.28
   H2O + 2-Aminobut-2-enoate => NH3 + 2-Oxobutyrate  (cytosol)
   Genes: CP102262_1_1297 or CP102262_1_1527 or CP102262_1_1579 or CP102262_1_3089 or CP102262_1_3253 or CP102262_1_3347
   KEGG R08637; MetaNetX MNXR112157

5. 2-iminopropanoate deaminase, EC 3.5.99.10
   H2O + 2-iminiopropanoate => Pyruvate + NH3  (cytosol)

Genes: CP102262_1_1527, CP102262_1_3253, CP102262_1_1297, CP102262_1_1579, CP102262_1_3089, CP102262_1_3347